One subsystem of . (ModelSEED/MicrobiomeNotebooks), a genome-scale metabolic model of Intestinimonas butyriciproducens: 14 reactions and 8 genes.
The model file names no subsystems; reactions are grouped by the subsystem or pathway that their identifiers have in BiGG, VMH, KEGG or MetaCyc, so a group may be only a fragment of its pathway.

- H2O + ATP + L-Glutamine + Deamido-NAD => NAD + PPi + AMP + L-Glutamate + 2 H+ in the cytosol. Deamido-NAD+:L-glutamine amido-ligase (AMP-forming) (EC 6.3.5.1), encoded by GDCFAC_12700.
- H2O + Nicotinamide ribonucleotide => Phosphate + N-Ribosylnicotinamide in the cytosol. Nicotinamide ribonucleotide phosphohydrolase (EC 3.1.3.5), encoded by GDCFAC_08915 or GDCFAC_13350 or GDCFAC_13355.
- Phosphate + N-Ribosylnicotinamide <=> H+ + Nicotinamide + Ribose 1-phosphate in the cytosol. N-Ribosylnicotinamide:orthophosphate ribosyltransferase (EC 2.4.2.1), encoded by GDCFAC_01435.
- Phosphate + Nicotinate D-ribonucleoside <=> H+ + Niacin + Ribose 1-phosphate in the cytosol. Nicotinate D-ribonucleoside:orthophosphate ribosyltransferase (EC 2.4.2.1), encoded by GDCFAC_01435.
- H2O + ATP + PRPP + Niacin => ADP + Phosphate + PPi + H+ + Nicotinate ribonucleotide in the cytosol. nicotinic acid mononucleotide pyrophosphorylase (EC 2.4.2.11, 6.3.4.21), encoded by GDCFAC_04020.
- H2O + Nicotinate ribonucleotide => Phosphate + Nicotinate D-ribonucleoside in the cytosol. Nicotinate D-ribonucleotide phosphohydrolase (EC 3.1.3.5), encoded by GDCFAC_08915 or GDCFAC_13350 or GDCFAC_13355.
- H2O + Nicotinamide ribonucleotide <=> NH3 + Nicotinate ribonucleotide in the cytosol. Nicotinamide-D-ribonucleotide amidohydrolase (EC 3.5.1.42), encoded by GDCFAC_01145.
- PPi + Nicotinate ribonucleotide <=> PRPP + Niacin in the cytosol. Nicotinate D-ribonucleotide:diphosphate phosphoribosyltransferase (EC 2.4.2.11), encoded by GDCFAC_04020.
- H+ + PRPP + Quinolinate => CO2 + PPi + Nicotinate ribonucleotide in the cytosol. Nicotinate-nucleotide:pyrophosphate phosphoribosyltransferase (carboxylating) (EC 2.4.2.19), no gene assigned.
- ATP + NAD <=> NADP + ADP + H+ in the cytosol. ATP:NAD+ 2'-phosphotransferase (EC 2.7.1.23), encoded by GDCFAC_07530.
- ATP + NH3 + Deamido-NAD => NAD + PPi + AMP + 2 H+ in the cytosol. deamido-NAD+:ammonia ligase (AMP-forming) (EC 6.3.1.5, 6.3.5.1), encoded by GDCFAC_12700.
- NAD + L-Aspartate => NADH + 2 H+ + Iminoaspartate in the cytosol. L-aspartate:NAD+ oxidoreductase (deaminating) (EC 1.4.1.21), no gene assigned.
- Iminoaspartate + Glycerone-phosphate => 2 H2O + Phosphate + Quinolinate in the cytosol. glycerone phosphate:iminosuccinate alkyltransferase (cyclizing) (EC 2.5.1.72), no gene assigned.
- ATP + Nicotinamide ribonucleotide => NAD + PPi in the cytosol. ATP:nicotinamide-nucleotide adenylyltransferase (EC 2.7.7.1, 2.7.7.18), no gene assigned.

Subsystem: Nicotinate and nicotinamide metabolism